Pathway: Metabolic pathways - Pleurocapsa sp. PCC 7327 (part 7 of 7)
KEGG pathway plp01100
Organism: Pleurocapsa sp. PCC 7327 (Prokaryotes > Bacteria > Cyanobacteriota > Pleurocapsa)
The steps and any description are KEGG's general ones. This genome's genes are matched to them by orthology.

## Further reactions
- L-Normetanephrine <=> 3-Methoxy-4-hydroxyphenylglycolaldehyde. L-Normetanephrine + H2O + Oxygen <=> 3-Methoxy-4-hydroxyphenylglycolaldehyde + Ammonia + Hydrogen peroxide (R04893, EC 1.4.3.4). Catalysed by monoamine oxidase: Ple7327_2725.
- Creatinine <=> Creatine. Creatinine + H2O <=> Creatine (R01884, EC 3.5.2.10). Catalysed by creatinine amidohydrolase: Ple7327_0991.
- Creatinine <=> N-Methylhydantoin. Creatinine + H2O <=> N-Methylhydantoin + Ammonia (R02922, EC 3.5.4.21). Catalysed by cytosine/creatinine deaminase: Ple7327_0982; cytosine/creatinine deaminase: Ple7327_2104.
- L-Glutamate 5-semialdehyde <=> L-Glutamate. L-Glutamate 5-semialdehyde + NAD+ + H2O <=> L-Glutamate + NADH + H+ (R00245, EC 1.2.1.88). Catalysed by RHH-type transcriptional regulator, proline utilization regulon repressor / proline dehydrogenase / delta 1-pyrroline-5-carboxylate dehydrogenase: Ple7327_2699.
- 3'-Phosphoadenylyl sulfate <=> Adenylyl sulfate. 3'-Phosphoadenylyl sulfate + H2O <=> Adenylyl sulfate + Orthophosphate (R00508, EC 3.1.3.7). Catalysed by 3'(2'), 5'-bisphosphate nucleotidase: Ple7327_2590.
- sn-Glycerol 3-phosphate <=> Glycerone phosphate. sn-Glycerol 3-phosphate + NAD+ <=> Glycerone phosphate + NADH + H+ (R00842, EC 1.1.1.94). Catalysed by glycerol-3-phosphate dehydrogenase (NAD(P)+): Ple7327_0618.
- sn-Glycerol 3-phosphate <=> Glycerone phosphate. sn-Glycerol 3-phosphate + NADP+ <=> Glycerone phosphate + NADPH + H+ (R00844, EC 1.1.1.94). Catalysed by glycerol-3-phosphate dehydrogenase (NAD(P)+): Ple7327_0618.
- sn-Glycerol 3-phosphate <=> 1-Acyl-sn-glycerol 3-phosphate. Acyl phosphate + sn-Glycerol 3-phosphate <=> 1-Acyl-sn-glycerol 3-phosphate + Orthophosphate (R12241, EC 2.3.1.275). Catalysed by acyl phosphate:glycerol-3-phosphate acyltransferase: Ple7327_0890.
- 1,2-Diacyl-sn-glycerol <=> Phosphatidate. ATP + 1,2-Diacyl-sn-glycerol <=> ADP + Phosphatidate (R02240, EC 2.7.1.107). Catalysed by diacylglycerol kinase (ATP): Ple7327_1495.
- 1,2-Diacyl-sn-glycerol <=> 3-D-Glucosyl-1,2-diacylglycerol. UDP-glucose + 1,2-Diacyl-sn-glycerol <=> UDP + 3-D-Glucosyl-1,2-diacylglycerol (R02689, EC 2.4.1.336). Catalysed by 1,2-diacylglycerol 3-beta-glucosyltransferase: Ple7327_0519.
- 3-D-Glucosyl-1,2-diacylglycerol <=> 1,2-Diacyl-3-beta-D-galactosyl-sn-glycerol (R11080, EC 5.1.3.34). Catalysed by monoglucosyldiacylglycerol epimerase: Ple7327_0520.
- N-Acetyl-D-glucosamine 6-phosphate <=> D-Glucosamine 6-phosphate. N-Acetyl-D-glucosamine 6-phosphate + H2O <=> D-Glucosamine 6-phosphate + Acetate (R02059, EC 3.5.1.25). Catalysed by N-acetylglucosamine-6-phosphate deacetylase: Ple7327_0698.
- N-Acetyl-D-glucosamine 6-phosphate <=> N-Acetyl-D-mannosamine 6-phosphate (R02087, EC 5.1.3.9). Catalysed by N-acylglucosamine-6-phosphate 2-epimerase: Ple7327_1752.
- N-Acetyl-D-glucosamine 6-phosphate <=> N-Acetylmuramic acid 6-phosphate. (R)-Lactate + N-Acetyl-D-glucosamine 6-phosphate <=> N-Acetylmuramic acid 6-phosphate + H2O (R08555, EC 4.2.1.126). Catalysed by N-acetylmuramic acid 6-phosphate etherase: Ple7327_3283.
- 3-(Methylthio)propanoate <=> 1,2-Dihydroxy-5-(methylthio)pent-1-en-3-one. 1,2-Dihydroxy-5-(methylthio)pent-1-en-3-one + Oxygen <=> 3-(Methylthio)propanoate + Formate + CO (R07363, EC 1.13.11.53). Catalysed by 1,2-dihydroxy-3-keto-5-methylthiopentene dioxygenase: Ple7327_0642.
- CDP-diacylglycerol <=> Phosphatidylglycerophosphate. CDP-diacylglycerol + sn-Glycerol 3-phosphate <=> CMP + Phosphatidylglycerophosphate (R01801, EC 2.7.8.5). Catalysed by CDP-diacylglycerol---glycerol-3-phosphate 3-phosphatidyltransferase: Ple7327_0580.
- D-Glucose 6-phosphate <=> D-Glucose. ATP + D-Glucose <=> ADP + D-Glucose 6-phosphate (R00299, EC 2.7.1.2). Catalysed by glucokinase: Ple7327_2450; glucokinase: Ple7327_4670.
- D-Glucose 6-phosphate <=> D-Fructose 6-phosphate (R00771, EC 5.3.1.9). Catalysed by glucose-6-phosphate isomerase: Ple7327_1482.
- Glutathione <=> Cys-Gly. Glutathione + H2O <=> Cys-Gly + L-Glutamate (R00494, EC 3.4.19.13). Catalysed by gamma-glutamyltranspeptidase / glutathione hydrolase: Ple7327_1976, Ple7327_2548.
- Cys-Gly <=> Glycine + L-Cysteine. Cys-Gly + H2O <=> L-Cysteine + Glycine (R00899, EC 3.4.11.1, 3.4.11.2). Catalysed by leucyl aminopeptidase: Ple7327_0741; aminopeptidase N: Ple7327_1938.
- Glutathione <=> (5-L-Glutamyl)-L-amino acid. Glutathione + L-Amino acid <=> Cys-Gly + (5-L-Glutamyl)-L-amino acid (R01262, EC 2.3.2.2). Catalysed by gamma-glutamyltranspeptidase / glutathione hydrolase: Ple7327_1976, Ple7327_2548.
- Glutathione <=> R-S-Glutathione. RX + Glutathione <=> Halide + R-S-Glutathione (R03522, EC 2.5.1.18). Catalysed by glutathione S-transferase: Ple7327_2086, Ple7327_2157, Ple7327_2576, Ple7327_3973.
- R-S-Glutathione <=> R-S-Cysteinylglycine. R-S-Glutathione + H2O <=> R-S-Cysteinylglycine + L-Glutamate (R03916, EC 2.3.2.2). Catalysed by gamma-glutamyltranspeptidase / glutathione hydrolase: Ple7327_1976, Ple7327_2548.
- R-S-Cysteinylglycine <=> S-Substituted L-cysteine. R-S-Cysteinylglycine + H2O <=> S-Substituted L-cysteine + Glycine (R04951, EC 3.4.11.1, 3.4.11.2). Catalysed by leucyl aminopeptidase: Ple7327_0741; aminopeptidase N: Ple7327_1938.
- Glutathione disulfide <=> Glutathione. 2 Glutathione + NADP+ <=> Glutathione disulfide + NADPH + H+ (R00115, EC 1.8.1.7). Catalysed by glutathione reductase (NADPH): Ple7327_0745.
- Peptide <=> L-Proline. Peptide + H2O <=> L-Proline + Peptide (R00135, EC 3.4.11.5). Catalysed by proline iminopeptidase: Ple7327_1120.
- 4-Hydroxy-2-oxoglutarate <=> Glyoxylate. 4-Hydroxy-2-oxoglutarate <=> Pyruvate + Glyoxylate (R00470, EC 4.1.3.42). Catalysed by 2-dehydro-3-deoxyphosphogluconate aldolase / (4S)-4-hydroxy-2-oxoglutarate aldolase: Ple7327_3952.
- L-Asparagine <=> L-Aspartate. L-Asparagine + H2O <=> L-Aspartate + Ammonia (R00485, EC 3.5.1.1). Catalysed by L-asparaginase: Ple7327_2914; L-asparaginase / beta-aspartyl-peptidase: Ple7327_4326.
- Formamide <=> Ammonia. Formamide + H2O <=> Formate + Ammonia (R00524, EC 3.5.1.49). Catalysed by formamidase: Ple7327_1136.
- ITP <=> IMP. ITP + H2O <=> IMP + Diphosphate (R00720, EC 3.6.1.66). Catalysed by XTP/dITP diphosphohydrolase: Ple7327_0665.
- ITP <=> IDP. ATP + IDP <=> ADP + ITP (R00722, EC 2.7.4.6). Catalysed by nucleoside-diphosphate kinase: Ple7327_0376.
- Ethanol <=> Acetaldehyde. Ethanol + NADP+ <=> Acetaldehyde + NADPH + H+ (R00746, EC 1.1.1.2). Catalysed by alcohol/geraniol dehydrogenase (NADP+): Ple7327_0886.
- Ethanol <=> Acetaldehyde. Ethanol + NAD+ <=> Acetaldehyde + NADH + H+ (R00754, EC 1.1.1.1). Catalysed by acetaldehyde dehydrogenase / alcohol dehydrogenase: Ple7327_1659; alcohol dehydrogenase, propanol-preferring: Ple7327_4402.
- Dolichyl phosphate D-mannose <=> GDP-mannose + Dolichyl phosphate. GDP-mannose + Dolichyl phosphate <=> GDP + Dolichyl phosphate D-mannose (R01009, EC 2.4.1.83). Catalysed by dolichol-phosphate mannosyltransferase: Ple7327_1490, Ple7327_2205.
- ADP-ribose <=> D-Ribose 5-phosphate. ADP-ribose + H2O <=> AMP + D-Ribose 5-phosphate (R01054, EC 3.6.1.13, 3.6.1.-). Catalysed by ADP-ribose diphosphatase: Ple7327_0843, Ple7327_1089.
- Butanal <=> Butanoyl-CoA. Butanal + CoA + NAD+ <=> Butanoyl-CoA + NADH + H+ (R01172, EC 1.2.1.10). Catalysed by acetaldehyde dehydrogenase / alcohol dehydrogenase: Ple7327_1659.
- Acyl-[acyl-carrier protein] <=> trans-2,3-Dehydroacyl-[acyl-carrier protein]. Acyl-[acyl-carrier protein] + NADP+ <=> trans-2,3-Dehydroacyl-[acyl-carrier protein] + NADPH + H+ (R01404, EC 1.3.1.10). Catalysed by enoyl-[acyl-carrier protein] reductase I: Ple7327_2384.
- 5-Methylcytosine <=> Thymine. 5-Methylcytosine + H2O <=> Thymine + Ammonia (R01411, EC 3.5.4.1). Catalysed by cytosine/creatinine deaminase: Ple7327_0982; cytosine/creatinine deaminase: Ple7327_2104.
- Cob(I)alamin <=> Cobamide coenzyme. ATP + Cob(I)alamin <=> Triphosphate + Cobamide coenzyme (R01492, EC 2.5.1.17). Catalysed by cob(I)alamin adenosyltransferase: Ple7327_3268.
- Deoxycytidine <=> dCMP. dCMP + H2O <=> Deoxycytidine + Orthophosphate (R01664, EC 3.1.3.5). Catalysed by 5'/3'-nucleotidase: Ple7327_0815, Ple7327_3839.
- Pyridoxal <=> Pyridoxine. Pyridoxine + NADP+ <=> Pyridoxal + NADPH + H+ (R01708, EC 1.1.1.65). Catalysed by pyridoxine 4-dehydrogenase: Ple7327_3132.
- Pyridoxal <=> Pyridoxamine. Pyridoxamine + H2O + Oxygen <=> Pyridoxal + Ammonia + Hydrogen peroxide (R01710, EC 1.4.3.5). Catalysed by pyridoxamine 5'-phosphate oxidase: Ple7327_3092, Ple7327_3097, Ple7327_3212.
- Pyridoxal <=> Pyridoxine. Pyridoxine + Oxygen <=> Pyridoxal + Hydrogen peroxide (R01711, EC 1.4.3.5). Catalysed by pyridoxamine 5'-phosphate oxidase: Ple7327_3092, Ple7327_3097, Ple7327_3212.
- (R)-S-Lactoylglutathione <=> (R)-Lactate. (R)-S-Lactoylglutathione + H2O <=> Glutathione + (R)-Lactate (R01736, EC 3.1.2.6). Catalysed by hydroxyacylglutathione hydrolase: Ple7327_0287.
- N-Methylhistamine <=> Methylimidazole acetaldehyde. N-Methylhistamine + H2O + Oxygen <=> Methylimidazole acetaldehyde + Ammonia + Hydrogen peroxide (R04674, EC 1.4.3.4). Catalysed by monoamine oxidase: Ple7327_2725.
- Nicotinamide-beta-riboside <=> Nicotinamide D-ribonucleotide. Nicotinamide D-ribonucleotide + H2O <=> Nicotinamide-beta-riboside + Orthophosphate (R02323, EC 3.1.3.5). Catalysed by 5'/3'-nucleotidase: Ple7327_0815, Ple7327_3839.
- Nicotinamide D-ribonucleotide <=> NAD+. ATP + Nicotinamide D-ribonucleotide <=> Diphosphate + NAD+ (R00137, EC 2.7.7.18). Catalysed by nicotinate-nucleotide adenylyltransferase: Ple7327_1156.
- Bilirubin <=> Biliverdin. Bilirubin + NAD+ <=> Biliverdin + NADH + H+ (R02391, EC 1.3.1.24). Catalysed by biliverdin reductase: Ple7327_4594.
- Bilirubin <=> Biliverdin. Bilirubin + NADP+ <=> Biliverdin + NADPH + H+ (R02393, EC 1.3.1.24). Catalysed by biliverdin reductase: Ple7327_4594.
- Deoxycytidine <=> Deoxyuridine. Deoxycytidine + H2O <=> Deoxyuridine + Ammonia (R02485, EC 3.5.4.5). Catalysed by cytidine deaminase: Ple7327_3918.
- Deoxyuridine <=> dUMP. dUMP + H2O <=> Deoxyuridine + Orthophosphate (R02102, EC 3.1.3.5). Catalysed by 5'/3'-nucleotidase: Ple7327_0815, Ple7327_3839.
- Deoxyuridine <=> Uracil. Deoxyuridine + Orthophosphate <=> Uracil + 2-Deoxy-D-ribose 1-phosphate (R02484, EC 2.4.2.3). Catalysed by uridine phosphorylase: Ple7327_0072.
- (R)-S-Lactoylglutathione <=> Methylglyoxal. (R)-S-Lactoylglutathione <=> Glutathione + Methylglyoxal (R02530, EC 4.4.1.5). Catalysed by lactoylglutathione lyase: Ple7327_4454.
- beta-D-Fructose 6-phosphate <=> alpha-D-Glucose 6-phosphate. alpha-D-Glucose 6-phosphate <=> beta-D-Fructose 6-phosphate (R02740, EC 5.3.1.9). Catalysed by glucose-6-phosphate isomerase: Ple7327_1482.
- 2-Deoxy-D-ribose 5-phosphate <=> D-Glyceraldehyde 3-phosphate. 2-Deoxy-D-ribose 5-phosphate <=> D-Glyceraldehyde 3-phosphate + Acetaldehyde (R01066, EC 4.1.2.4). Catalysed by deoxyribose-phosphate aldolase: Ple7327_0747.
- 3-Oxoacyl-[acyl-carrier protein] <=> (3R)-3-Hydroxyacyl-[acyl-carrier protein]. (3R)-3-Hydroxyacyl-[acyl-carrier protein] + NADP+ <=> 3-Oxoacyl-[acyl-carrier protein] + NADPH + H+ (R02767, EC 1.1.1.100). Catalysed by 3-oxoacyl-[acyl-carrier protein] reductase: Ple7327_1065.
- (3R)-3-Hydroxyacyl-[acyl-carrier protein] <=> trans-2,3-Dehydroacyl-[acyl-carrier protein]. (3R)-3-Hydroxyacyl-[acyl-carrier protein] <=> trans-2,3-Dehydroacyl-[acyl-carrier protein] + H2O (R10208, EC 4.2.1.59). Catalysed by 3-hydroxyacyl-[acyl-carrier-protein] dehydratase: Ple7327_1047.
- UDP-N-acetylmuramoyl-L-alanine <=> UDP-N-acetylmuramoyl-L-alanyl-D-glutamate. ATP + UDP-N-acetylmuramoyl-L-alanine + D-Glutamate <=> ADP + Orthophosphate + UDP-N-acetylmuramoyl-L-alanyl-D-glutamate (R02783, EC 6.3.2.9). Catalysed by UDP-N-acetylmuramoylalanine--D-glutamate ligase: Ple7327_3964.
- UDP-N-acetylmuramoyl-L-alanyl-gamma-D-glutamyl-L-lysine <=> UDPMurNAc(oyl-L-Ala-D-gamma-Glu-L-Lys-D-Ala-D-Ala). ATP + UDP-N-acetylmuramoyl-L-alanyl-gamma-D-glutamyl-L-lysine + D-Alanyl-D-alanine <=> ADP + Orthophosphate + UDPMurNAc(oyl-L-Ala-D-gamma-Glu-L-Lys-D-Ala-D-Ala) (R04573, EC 6.3.2.10). Catalysed by UDP-N-acetylmuramoyl-tripeptide--D-alanyl-D-alanine ligase: Ple7327_4198.
- UDPMurNAc(oyl-L-Ala-D-gamma-Glu-L-Lys-D-Ala-D-Ala) <=> MurAc(oyl-L-Ala-D-gamma-Glu-L-Lys-D-Ala-D-Ala)-diphospho-undecaprenol. UDPMurNAc(oyl-L-Ala-D-gamma-Glu-L-Lys-D-Ala-D-Ala) + di-trans,poly-cis-Undecaprenyl phosphate <=> UMP + MurAc(oyl-L-Ala-D-gamma-Glu-L-Lys-D-Ala-D-Ala)-diphospho-undecaprenol (R05629, EC 2.7.8.13). Catalysed by phospho-N-acetylmuramoyl-pentapeptide-transferase: Ple7327_0379.
- MurAc(oyl-L-Ala-D-gamma-Glu-L-Lys-D-Ala-D-Ala)-diphospho-undecaprenol <=> Undecaprenyl-diphospho-N-acetylmuramoyl-(N-acetylglucosamine)-L-alanyl-gamma-D-glutamyl-L-lysyl-D-alanyl-D-alanine. MurAc(oyl-L-Ala-D-gamma-Glu-L-Lys-D-Ala-D-Ala)-diphospho-undecaprenol + UDP-N-acetyl-alpha-D-glucosamine <=> Undecaprenyl-diphospho-N-acetylmuramoyl-(N-acetylglucosamine)-L-alanyl-gamma-D-glutamyl-L-lysyl-D-alanyl-D-alanine + UDP (R05662, EC 2.4.1.227). Catalysed by UDP-N-acetylglucosamine--N-acetylmuramyl-(pentapeptide) pyrophosphoryl-undecaprenol N-acetylglucosamine transferase: Ple7327_1007.
- Undecaprenyl-diphospho-N-acetylmuramoyl-(N-acetylglucosamine)-L-alanyl-gamma-D-glutamyl-L-lysyl-D-alanyl-D-alanine <=> Undecaprenyl-diphospho-N-acetylmuramoyl-(N-acetylglucosamine)-L-alanyl-D-isoglutaminyl-L-lysyl-D-alanyl-D-alanine. ATP + Undecaprenyl-diphospho-N-acetylmuramoyl-(N-acetylglucosamine)-L-alanyl-gamma-D-glutamyl-L-lysyl-D-alanyl-D-alanine + Ammonia <=> ADP + Orthophosphate + Undecaprenyl-diphospho-N-acetylmuramoyl-(N-acetylglucosamine)-L-alanyl-D-isoglutaminyl-L-lysyl-D-alanyl-D-alanine (R05030, EC 6.3.5.13). Catalysed by lipid II isoglutaminyl synthase (glutamine-hydrolysing): Ple7327_2447; lipid II isoglutaminyl synthase (glutamine-hydrolysing): Ple7327_4081.
- XTP <=> Xanthosine 5'-phosphate. XTP + H2O <=> Xanthosine 5'-phosphate + Diphosphate (R02720, EC 3.6.1.66). Catalysed by XTP/dITP diphosphohydrolase: Ple7327_0665.
- 5-Hydroxyindoleacetaldehyde <=> Serotonin. Serotonin + H2O + Oxygen <=> 5-Hydroxyindoleacetaldehyde + Ammonia + Hydrogen peroxide (R02908, EC 1.4.3.4). Catalysed by monoamine oxidase: Ple7327_2725.
- Pantetheine <=> Pantetheine 4'-phosphate. ATP + Pantetheine <=> ADP + Pantetheine 4'-phosphate (R02971, EC 2.7.1.33). Catalysed by type III pantothenate kinase: Ple7327_1629.
- 3-Mercaptolactate <=> Mercaptopyruvate. 3-Mercaptolactate + NAD+ <=> Mercaptopyruvate + NADH + H+ (R03104, EC 1.1.1.27). Catalysed by L-lactate dehydrogenase: Ple7327_3135.
- UDP-N-acetylmuramoyl-L-alanine <=> UDP-N-acetylmuramate. ATP + UDP-N-acetylmuramate + L-Alanine <=> ADP + Orthophosphate + UDP-N-acetylmuramoyl-L-alanine (R03193, EC 6.3.2.8). Catalysed by UDP-N-acetylmuramate--alanine ligase: Ple7327_4414.
- 3'-AMP <=> Adenosine. 3'-AMP + H2O <=> Adenosine + Orthophosphate (R01562, EC 3.1.3.6). Catalysed by 5'/3'-nucleotidase: Ple7327_0815, Ple7327_3839.
- 3'-UMP <=> Uridine. 3'-UMP + H2O <=> Uridine + Orthophosphate (R01877, EC 3.1.3.6). Catalysed by 5'/3'-nucleotidase: Ple7327_0815, Ple7327_3839.
- Carbamate <=> Carbamoyl phosphate. ATP + Carbamate <=> ADP + Carbamoyl phosphate (R01395, EC 6.3.5.5). Catalysed by carbamoyl-phosphate synthase large subunit: Ple7327_3892; carbamoyl-phosphate synthase small subunit: Ple7327_2956.
- L-Selenocysteine <=> L-Alanine + Hydrogen selenide. L-Selenocysteine + Reduced acceptor <=> Hydrogen selenide + L-Alanine + Acceptor (R03599, EC 4.4.1.16). Catalysed by cysteine desulfurase / selenocysteine lyase: Ple7327_4560.
- Aminoacetone <=> Methylglyoxal. Aminoacetone + H2O + Oxygen <=> Methylglyoxal + Ammonia + Hydrogen peroxide (R02529, EC 1.4.3.4). Catalysed by monoamine oxidase: Ple7327_2725.
- Glutaminyl-tRNA <=> L-Glutamyl-tRNA(Gln). Glutaminyl-tRNA + L-Glutamate + Orthophosphate + ADP <=> L-Glutamyl-tRNA(Gln) + L-Glutamine + ATP + H2O (R03905, EC 6.3.5.7). Catalysed by aspartyl-tRNA(Asn)/glutamyl-tRNA(Gln) amidotransferase subunit A: Ple7327_0971; aspartyl-tRNA(Asn)/glutamyl-tRNA(Gln) amidotransferase subunit B: Ple7327_1663; aspartyl-tRNA(Asn)/glutamyl-tRNA(Gln) amidotransferase subunit C: Ple7327_0713.
- 3'-CMP <=> Cytidine. 3'-CMP + H2O <=> Cytidine + Orthophosphate (R02370, EC 3.1.3.6). Catalysed by 5'/3'-nucleotidase: Ple7327_0815, Ple7327_3839.
- Phenylpropanoate <=> cis-3-(Carboxy-ethyl)-3,5-cyclo-hexadiene-1,2-diol. Phenylpropanoate + Oxygen + NADH + H+ <=> cis-3-(Carboxy-ethyl)-3,5-cyclo-hexadiene-1,2-diol + NAD+ (R06782, EC 1.14.12.19). Catalysed by 3-phenylpropionate/trans-cinnamate dioxygenase ferredoxin component: Ple7327_1877.
- 5-Hydroxykynurenamine <=> 4,6-Dihydroxyquinoline. 5-Hydroxykynurenamine + H2O + Oxygen <=> 4,6-Dihydroxyquinoline + Ammonia + Hydrogen peroxide + H2O (R04908, EC 1.4.3.4). Catalysed by monoamine oxidase: Ple7327_2725.
- Selenohomocysteine <=> L-Selenomethionine. Selenohomocysteine + 5-Methyltetrahydropteroyltri-L-glutamate <=> L-Selenomethionine + Tetrahydropteroyltri-L-glutamate (R09365, EC 2.1.1.13, 2.1.1.14). Catalysed by 5-methyltetrahydrofolate--homocysteine methyltransferase: Ple7327_0279; 5-methyltetrahydropteroyltriglutamate--homocysteine methyltransferase: Ple7327_1312.
- L-Selenomethionine <=> Selenomethionyl-tRNA(Met). ATP + L-Selenomethionine + tRNA(Met) <=> AMP + Diphosphate + Selenomethionyl-tRNA(Met) (R04773, EC 6.1.1.10). Catalysed by methionyl-tRNA synthetase: Ple7327_4303.
- Guanosine 3'-phosphate <=> Guanosine. Guanosine 3'-phosphate + H2O <=> Guanosine + Orthophosphate (R02148, EC 3.1.3.6). Catalysed by 5'/3'-nucleotidase: Ple7327_0815, Ple7327_3839.
- trans-3-Chloroallyl aldehyde <=> trans-3-Chloro-2-propene-1-ol. trans-3-Chloro-2-propene-1-ol + NAD+ <=> trans-3-Chloroallyl aldehyde + NADH + H+ (R05233, EC 1.1.1.1). Catalysed by acetaldehyde dehydrogenase / alcohol dehydrogenase: Ple7327_1659; alcohol dehydrogenase, propanol-preferring: Ple7327_4402.
- cis-3-Chloroallyl aldehyde <=> cis-3-Chloro-2-propene-1-ol. cis-3-Chloro-2-propene-1-ol + NAD+ <=> cis-3-Chloroallyl aldehyde + NADH + H+ (R05234, EC 1.1.1.1). Catalysed by acetaldehyde dehydrogenase / alcohol dehydrogenase: Ple7327_1659; alcohol dehydrogenase, propanol-preferring: Ple7327_4402.
- Chloroacetic acid <=> Glycolate. Chloroacetic acid + H2O <=> Glycolate + Hydrochloric acid (R05287, EC 3.8.1.3). Catalysed by haloacetate dehalogenase: Ple7327_0075.
- cis-2-Chloro-4-carboxymethylenebut-2-en-1,4-olide <=> 2-Chloromaleylacetate. cis-2-Chloro-4-carboxymethylenebut-2-en-1,4-olide + H2O <=> 2-Chloromaleylacetate (R05511, EC 3.1.1.45). Catalysed by carboxymethylenebutenolidase: Ple7327_4455.
- 1-Carboxybiuret <=> Urea-1,3-dicarboxylate. 1-Carboxybiuret + H2O <=> Urea-1,3-dicarboxylate + Ammonia (R12333, EC 3.5.1.131). Catalysed by 1-carboxybiuret hydrolase: Ple7327_2132.
- Cobalt-precorrin 3 <=> Cobalt-precorrin 4. Cobalt-precorrin 3 + S-Adenosyl-L-methionine <=> Cobalt-precorrin 4 + S-Adenosyl-L-homocysteine (R05809, EC 2.1.1.131). Catalysed by cobalt-precorrin 5A hydrolase / cobalt-factor III methyltransferase / precorrin-3B C17-methyltransferase: Ple7327_1951.
- L-Allothreonine <=> Glycine. L-Allothreonine <=> Glycine + Acetaldehyde (R06171, EC 4.1.2.48). Catalysed by threonine aldolase: Ple7327_3743.
- (R)-Lipoate <=> Lipoyl-AMP. ATP + (R)-Lipoate <=> Diphosphate + Lipoyl-AMP (R07770, EC 6.3.1.20). Catalysed by lipoate---protein ligase: Ple7327_4495.
- 4-Fluoromuconolactone <=> 2-Maleylacetate. 4-Fluoromuconolactone + H2O <=> 2-Maleylacetate + Hydrofluoric acid (R08121, EC 3.1.1.45). Catalysed by carboxymethylenebutenolidase: Ple7327_4455.
- Chlorophyll b <=> Chlorophyllide b. Chlorophyllide b + Phytyl diphosphate <=> Chlorophyll b + Diphosphate (R09067, EC 2.5.1.62). Catalysed by chlorophyll/bacteriochlorophyll a synthase: Ple7327_0041.
- Linamarin <=> Acetone cyanohydrin. Linamarin + H2O <=> Acetone cyanohydrin + beta-D-Glucose (R10040, EC 3.2.1.21). Catalysed by beta-glucosidase: Ple7327_0300.
- (S)-2-Aminobutanoate <=> 2-Oxobutanoate. (S)-2-Aminobutanoate + 2-Oxoglutarate <=> 2-Oxobutanoate + L-Glutamate (R10991, EC 2.6.1.42). Catalysed by branched-chain amino acid aminotransferase: Ple7327_0556.
- gamma-L-Glutamyl-L-2-aminobutyrate <=> Ophthalmate. ATP + gamma-L-Glutamyl-L-2-aminobutyrate + Glycine <=> ADP + Orthophosphate + Ophthalmate (R10994, EC 6.3.2.3). Catalysed by glutathione synthase: Ple7327_1169.
- (R)-Lipoate <=> Enzyme N6-(lipoyl)lysine. ATP + (R)-Lipoate + [Lipoyl-carrier protein]-L-lysine <=> Protein N6-(lipoyl)lysine + AMP + Diphosphate (R11143, EC 6.3.1.20). Catalysed by lipoate---protein ligase: Ple7327_4495.
- Acyl-[acyl-carrier protein] <=> Acyl phosphate. Acyl-[acyl-carrier protein] + Orthophosphate <=> Acyl phosphate + Acyl-carrier protein (R12240, EC 2.3.1.274). Catalysed by phosphate acyltransferase: Ple7327_0440.
- (R)-Lipoate <=> Lipoylprotein. ATP + (R)-Lipoate + Glycine cleavage system H <=> Lipoylprotein + AMP + Diphosphate (R12433, EC 6.3.1.20). Catalysed by lipoate---protein ligase: Ple7327_4495.
- Dihydrolipoate <=> Dihydrolipoyl-AMP. ATP + Dihydrolipoate <=> Dihydrolipoyl-AMP + Diphosphate (R12434). Catalysed by lipoate---protein ligase: Ple7327_4495.
- Daidzin <=> Daidzein. Daidzin + H2O <=> Daidzein + beta-D-Glucose (R13051, EC 3.2.1.21). Catalysed by beta-glucosidase: Ple7327_0300.
- Acyl-[acyl-carrier protein] + Malonyl-[acyl-carrier protein] <=> 3-Oxoacyl-[acyl-carrier protein] + CO2 + Acyl-carrier protein (R02768, EC 2.3.1.179). Catalysed by 3-oxoacyl-[acyl-carrier-protein] synthase II: Ple7327_1792, Ple7327_2973.

## Other genes on the map
- Ple7327_0265: fatty-acid desaturase [K00507; EC 1.14.19.1]
- Ple7327_4535: allophycocyanin alpha subunit apoprotein [K02092]
- Ple7327_1893: allophycocyanin beta subunit apoprotein [K02093]
- Ple7327_4534: allophycocyanin beta subunit apoprotein [K02093]
- Ple7327_4533: phycobilisome core linker protein [K02094]
- Ple7327_1892: Phycobilisome protein [K02095]
- Ple7327_1896: Phycobilisome protein [K02095]
- Ple7327_4496: allophycocyanin alpha-B subunit apoprotein [K02095]
- Ple7327_1895: phycobilisome core-membrane linker protein [K02096]
- Ple7327_4538: phycobilisome core-membrane linker protein [K02096]
- Ple7327_2369: allophycocyanin beta-18 subunit apoprotein [K02097]
- Ple7327_1745: F0F1-type ATP synthase, alpha subunit [K02108]
- Ple7327_1742: ATP synthase, F0 subunit b [K02109]
- Ple7327_1743: F0F1-type ATP synthase, beta subunit [K02109]
- Ple7327_1744: ATP synthase, F0 subunit c [K02110]
- Ple7327_1740: proton translocating ATP synthase, F1 alpha subunit [K02111; EC 7.1.2.2, 7.2.2.1]
- Ple7327_0324: ATP synthase, F1 beta subunit [K02112; EC 7.1.2.2, 7.2.2.1]
- Ple7327_2938: ATP synthase, F1 beta subunit [K02112; EC 7.1.2.2, 7.2.2.1]
- Ple7327_1741: ATP synthase, F1 delta subunit [K02113]
- Ple7327_0325: ATP synthase, F1 epsilon subunit [K02114]
- Ple7327_1739: ATP synthase, F1 gamma subunit [K02115]
- Ple7327_1317: cytochrome c oxidase, subunit I [K02274; EC 7.1.1.9]
- Ple7327_1599: cytochrome c oxidase, subunit I [K02274; EC 7.1.1.9]
- Ple7327_1318: heme/copper-type cytochrome/quinol oxidases, subunit 2 [K02275; EC 7.1.1.9]
- Ple7327_1598: heme/copper-type cytochrome/quinol oxidases, subunit 2 [K02275; EC 7.1.1.9]
- Ple7327_1316: heme/copper-type cytochrome/quinol oxidase, subunit 3 [K02276; EC 7.1.1.9]
- Ple7327_1600: heme/copper-type cytochrome/quinol oxidase, subunit 3 [K02276; EC 7.1.1.9]
- Ple7327_2225: phycocyanin, alpha subunit [K02284]
- Ple7327_2224: phycocyanin, beta subunit [K02285]
- Ple7327_2226: Phycobilisome Linker polypeptide/CpcD/allophycocyanin linker domain protein [K02286]
- Ple7327_2227: Phycobilisome Linker polypeptide/CpcD/allophycocyanin linker domain protein [K02286]
- Ple7327_2228: Phycobilisome Linker polypeptide/CpcD/allophycocyanin linker domain protein [K02286]
- Ple7327_0107: CpcD/allophycocyanin linker domain protein [K02287]
- Ple7327_2229: CpcD/allophycocyanin linker domain protein [K02287]
- Ple7327_2230: PBS lyase HEAT-like repeat protein [K02288; EC 4.4.1.32]
- Ple7327_3797: PBS lyase HEAT-like repeat protein [K02289; EC 4.4.1.32]
- Ple7327_2103: Phycobilisome Linker polypeptide [K02290]
- Ple7327_2222: putative methyltransferase [K02290]
- Ple7327_1954: 6-phosphogluconolactonase/glucosamine-6-phosphate isomerase/deaminase [K02564; EC 3.5.99.6]
- Ple7327_4543: Apocytochrome F [K02634]
- Ple7327_1434: cytochrome b subunit of the bc complex [K02635]
- Ple7327_1433: cytochrome b6/f complex subunit IV [K02637]
- Ple7327_3340: plastocyanin [K02638]
- Ple7327_0856: ferredoxin, (2Fe-2S) [K02639]
- Ple7327_2360: ferredoxin [K02639]
- Ple7327_3542: ferredoxin, (2Fe-2S) [K02639]
- Ple7327_4295: ferredoxin, (2Fe-2S) [K02639]
- Ple7327_4593: ferredoxin, (2Fe-2S) [K02639]
- Ple7327_3180: Cytochrome B6-F complex subunit 5 [K02640]
- Ple7327_4119: Oxidoreductase NAD-binding domain/CpcD/allophycocyanin linker domain protein [K02641; EC 1.18.1.2]
- Ple7327_0082: Cytochrome B6-F complex subunit VI (PetL) [K02642]
- Ple7327_2815: PetM family of cytochrome b6f complex subunit 7 [K02643]
- Ple7327_4331: PsaD [K02692]
- Ple7327_4365: Photosystem I reaction centre subunit IV / PsaE [K02693]
- Ple7327_0482: Photosystem I reaction centre subunit III [K02694]
- Ple7327_1867: Photosystem I reaction centre subunit III [K02694]
- Ple7327_1868: hypothetical protein [K02696]
- Ple7327_2309: photosystem I reaction center subunit VIII [K02696]
- Ple7327_0481: Photosystem I reaction centre subunit IX / PsaJ [K02697]
- Ple7327_1062: photosystem I reaction center subunit PsaK [K02698]
- Ple7327_1625: photosystem I reaction center subunit PsaK [K02698]
- Ple7327_1869: Photosystem I reaction centre subunit XI [K02699]
- Ple7327_2310: Photosystem I reaction centre subunit XI [K02699]
- Ple7327_2082: photosystem I reaction center subunit XII [K02700]
- Ple7327_1889: photosystem II chlorophyll-binding protein CP47 [K02704]
- Ple7327_4139: photosystem II chlorophyll-binding protein CP47 [K02704]
- Ple7327_1886: photosystem II reaction center protein P6/CP43 [K02705]
- Ple7327_2139: photosystem II reaction center protein P6/CP43 [K02705]
- Ple7327_3696: chlorophyll a/b binding light-harvesting protein [K02705]
- Ple7327_3697: chlorophyll a/b binding light-harvesting protein [K02705]
- Ple7327_3699: chlorophyll a/b binding light-harvesting protein [K02705]
- Ple7327_0922: cytochrome b559, alpha subunit [K02707]
- Ple7327_0921: cytochrome b559, beta subunit [K02708]
- Ple7327_1052: Photosystem II 10 kDa phosphoprotein [K02709]
- Ple7327_1890: Photosystem II 10 kDa phosphoprotein [K02709]
- Ple7327_3476: Photosystem II reaction centre I protein (PSII 4.8 kDa protein) [K02710]
- Ple7327_0919: PsbJ [K02711]
- Ple7327_3796: Photosystem II 4 kDa reaction centre component [K02712]
- Ple7327_0920: PsbL protein [K02713]
- Ple7327_3594: photosystem II reaction center protein PsbM [K02714]
- Ple7327_0662: Manganese-stabilising protein / photosystem II polypeptide [K02716]
- Ple7327_3577: PsbP [K02717]
- Ple7327_1244: Photosystem II reaction centre T protein [K02718]
- Ple7327_0043: Photosystem II 12 kDa extrinsic protein (PsbU) [K02719]
- Ple7327_3443: cytochrome c-550 [K02720]
- Ple7327_3833: Photosystem II reaction centre X protein (PsbX) [K02722]
- Ple7327_1196: Photosystem II protein Y (PsbY) [K02723]
- Ple7327_0875: photosystem II core protein PsbZ [K02724]
- Ple7327_0191: cell division protein FtsI/penicillin-binding protein 2 [K03587; EC 3.4.16.4]
- Ple7327_4632: PetN [K03689]
- Ple7327_0181: penicillin-binding protein, 1A family [K05366; EC 2.4.99.28, 3.4.16.4]
- Ple7327_3924: penicillin-binding protein 1C [K05367; EC 2.4.99.28]
- Ple7327_1945: Phycobilisome protein [K05376]
- Ple7327_1944: Phycobilisome protein [K05377]
- Ple7327_0110: Phycobilisome Linker polypeptide/CpcD/allophycocyanin linker domain protein [K05378]
- Ple7327_0109: Phycobilisome Linker polypeptide/CpcD/allophycocyanin linker domain protein [K05379]
- Ple7327_0104: hypothetical protein [K05381]
- Ple7327_0106: phycoerythrobilin lyase CpeS [K05382]
- Ple7327_0105: CpeT/CpcT family (DUF1001) [K05383]
- Ple7327_1461: HEAT repeat-containing protein [K05384]
- Ple7327_1467: PBS lyase HEAT-like repeat protein [K05385]
- Ple7327_1946: hypothetical protein [K05386]
- Ple7327_0795: penicillin-binding protein 2 [K05515; EC 3.4.16.4]
- Ple7327_2275: D-alanyl-D-alanine carboxypeptidase, serine-type, PBP4 family [K07259; EC 3.4.16.4, 3.4.21.-]
- Ple7327_3939: D-alanyl-D-alanine carboxypeptidase, serine-type, PBP4 family [K07259; EC 3.4.16.4, 3.4.21.-]
- Ple7327_4432: D-alanyl-D-alanine carboxypeptidase (penicillin-binding protein 4) [K07259; EC 3.4.16.4, 3.4.21.-]
- Ple7327_1899: D-alanyl-D-alanine carboxypeptidase [K07260; EC 3.4.17.14]
- Ple7327_2374: photosystem II protein Psb27 [K08902]
- Ple7327_0629: photosystem II reaction center protein Psb28 [K08903]
- Ple7327_2816: photosystem II reaction center protein Psb28 [K08904]
- Ple7327_3339: cytochrome c, mono- and diheme variants family [K08906]
- Ple7327_3974: cytochrome c, mono- and diheme variants family [K08906]

## Modules complete in this genome
- Lysine biosynthesis, DAP aminotransferase pathway, aspartate => lysine (M00527)
- Tocopherol/tocotorienol biosynthesis, homogentisate + phytyl/geranylgeranyl-PP => tocopherol/tocotorienol (M00112)
- Valine/isoleucine biosynthesis, pyruvate => valine / 2-oxobutanoate => isoleucine (M00019)
- Cysteine biosynthesis, serine => cysteine (M00021)
- Tryptophan biosynthesis, chorismate => tryptophan (M00023)
- C10-C20 isoprenoid biosynthesis, bacteria (M00364)
- Ornithine biosynthesis, glutamate => ornithine (M00028)
- De novo purine biosynthesis, PRPP + glutamine => IMP (M00048)
- Adenine ribonucleotide biosynthesis, IMP => ADP,ATP (M00049)
- Guanine ribonucleotide biosynthesis, IMP => GDP,GTP (M00050)
- Pyrimidine ribonucleotide biosynthesis, UMP => UDP/UTP,CDP/CTP (M00052)
- Deoxyribonucleotide biosynthesis, ADP/GDP/CDP/UDP => dATP/dGTP/dCTP/dUTP (M00053)
- beta-Oxidation, acyl-CoA synthesis (M00086)
- Polyamine biosynthesis, arginine => agmatine => putrescine => spermidine (M00133)
- NAD(P)H:quinone oxidoreductase, chloroplasts and cyanobacteria (M00145)
- Citrate cycle, first carbon oxidation, oxaloacetate => 2-oxoglutarate (M00010)
- Glyoxylate cycle (M00012)
- Glycolysis, core module involving three-carbon compounds (M00002)
- Gluconeogenesis, oxaloacetate => fructose-6P (M00003)
- Pentose phosphate pathway (Pentose phosphate cycle) (M00004)
- PRPP biosynthesis, ribose-5P => PRPP (M00005)
- Pentose phosphate pathway, oxidative phase, glucose-6P => ribulose-5P (M00006)
- Glycolysis (Embden-Meyerhof pathway), glucose => pyruvate (M00001)
- NAD biosynthesis, aspartate => quinolinate => NAD (M00115)
- Pantothenate biosynthesis, valine/L-aspartate => pantothenate (M00119)
- Pentose phosphate pathway, non-oxidative phase, fructose-6P => ribose-5P (M00007)
- Proline biosynthesis, glutamate => proline (M00015)
- Threonine biosynthesis, aspartate => homoserine => threonine (M00018)
- Coenzyme A biosynthesis, pantothenate => CoA (M00120)
- Heme biosynthesis, plants and bacteria, glutamate => heme (M00121)
- C5 isoprenoid biosynthesis, non-mevalonate pathway (M00096)
- Lycopene biosynthesis, geranylgeranyl-PP => lycopene (M00097)
- Assimilatory sulfate reduction, sulfate => H2S (M00176)
- Cytochrome c oxidase, prokaryotes (M00155)
- UDP-Glc biosynthesis, Glc => UDP-Glc (M00549)
- Glycine cleavage system (M00621)
- Assimilatory nitrate reduction, nitrate => ammonia (M00531)
- Isoleucine biosynthesis, threonine => 2-oxobutanoate => isoleucine (M00570)
- F-type ATPase, prokaryotes and chloroplasts (M00157)
- Cytochrome b6f complex (M00162)
- Leucine biosynthesis, 2-oxoisovalerate => 2-oxoisocaproate (M00432)
- Fatty acid biosynthesis, initiation (M00082)
- Fatty acid biosynthesis, elongation (M00083)
- Photosystem II (M00161)
- CAM (Crassulacean acid metabolism), dark (M00168)
- Pyruvate oxidation, pyruvate => acetyl-CoA (M00307)
- Photosystem I (M00163)
- Reductive pentose phosphate cycle (Calvin cycle) (M00165)
- Nitrogen fixation, nitrogen => ammonia (M00175)
- Arginine biosynthesis, ornithine => arginine (M00844)
- dTDP-L-Rha biosynthesis, Glc-1P => dTDP-L-Rha (M00793)
- Glycogen biosynthesis, glucose-1P => glycogen/starch (M00854)
- Lipoic acid biosynthesis, plants and bacteria, octanoyl-ACP => dihydrolipoyl-E2/H (M00881)
- Molybdenum cofactor biosynthesis, GTP => molybdenum cofactor (M00880)
- Proline degradation, proline => glutamate (M00970)
- UDP-GlcNAc biosynthesis, prokaryotes, Fru-6P => UDP-GlcNAc (M00909)
- Biotin biosynthesis, BioU pathway, pimeloyl-ACP/CoA => biotin (M00950)
- UDP-MurNAc biosynthesis, Fru-6P => UDP-MurNAc (M00995)
- GDP-L-Fuc biosynthesis, GDP-Man => GDP-L-Fuc (M01016)
- PreQ1 biosynthesis, GTP => 7-Aminomethyl-7-deazaguanine (M00988)
- Ornithine-ammonia cycle (M00978)
- GDP-D-Rha4N biosynthesis, Fru-6P => GDP-D-Rha4N (M01006)
- Zeaxanthin biosynthesis, lycopene => beta-carotene => zeaxanthin (M01045)
- GDP-Man biosynthesis, Fru-6P => GDP-Man (M01000)

## Related pathways
- Glycolysis / Gluconeogenesis; Citrate cycle (TCA cycle); Pentose phosphate pathway; Pentose and glucuronate interconversions; Fructose and mannose metabolism; Galactose metabolism; Fatty acid biosynthesis; Fatty acid degradation; Steroid biosynthesis; Ubiquinone and other terpenoid-quinone biosynthesis; Oxidative phosphorylation; Photosynthesis; Photosynthesis - antenna proteins; Arginine biosynthesis; Purine metabolism; Pyrimidine metabolism; Alanine, aspartate and glutamate metabolism; Glycine, serine and threonine metabolism; Monobactam biosynthesis; Cysteine and methionine metabolism; Valine, leucine and isoleucine degradation; Valine, leucine and isoleucine biosynthesis; Lysine biosynthesis; Lysine degradation; Penicillin and cephalosporin biosynthesis; Arginine and proline metabolism; Carbapenem biosynthesis; Histidine metabolism; Tyrosine metabolism; Phenylalanine metabolism; Chlorocyclohexane and chlorobenzene degradation; Benzoate degradation; Fluorobenzoate degradation; Tryptophan metabolism; Phenylalanine, tyrosine and tryptophan biosynthesis; Novobiocin biosynthesis; Phenazine biosynthesis; beta-Alanine metabolism; Taurine and hypotaurine metabolism; Phosphonate and phosphinate metabolism; Selenocompound metabolism; Cyanoamino acid metabolism; D-Amino acid metabolism; Glutathione metabolism; Starch and sucrose metabolism; Other glycan degradation; Other types of O-glycan biosynthesis; Mannose type O-glycan biosynthesis; Amino sugar and nucleotide sugar metabolism; Streptomycin biosynthesis; Polyketide sugar unit biosynthesis; Acarbose and validamycin biosynthesis; Lipopolysaccharide biosynthesis; O-Antigen nucleotide sugar biosynthesis; O-Antigen repeat unit biosynthesis; Exopolysaccharide biosynthesis; Peptidoglycan biosynthesis; Teichoic acid biosynthesis; Glycerolipid metabolism; Inositol phosphate metabolism; Glycerophospholipid metabolism; alpha-Linolenic acid metabolism; Sphingolipid metabolism; Pyruvate metabolism; Toluene degradation; Chloroalkane and chloroalkene degradation; Naphthalene degradation; Aminobenzoate degradation; Glyoxylate and dicarboxylate metabolism; Propanoate metabolism; Styrene degradation; Butanoate metabolism; C5-Branched dibasic acid metabolism; One carbon pool by folate; Methane metabolism; Carbon fixation by Calvin cycle; Other carbon fixation pathways; Thiamine metabolism; Riboflavin metabolism; Vitamin B6 metabolism; Nicotinate and nicotinamide metabolism; Pantothenate and CoA biosynthesis; Biotin metabolism; Lipoic acid metabolism; Folate biosynthesis; Atrazine degradation; Porphyrin metabolism; Terpenoid backbone biosynthesis; Carotenoid biosynthesis; Pinene, camphor and geraniol degradation; Sesquiterpenoid and triterpenoid biosynthesis; Nitrogen metabolism; Sulfur metabolism; Degradation of flavonoids; Biosynthesis of various plant secondary metabolites; Biosynthesis of unsaturated fatty acids; Biosynthesis of vancomycin group antibiotics
